Alanine and aspartate metabolism in Megasphaera nov ERR1022370
Subsystem of AGORA2 Megasphaera nov ERR1022370, a genome-scale metabolic model of Megasphaera nov ERR1022370, version 2.01. It holds 8 reactions and 16 genes.
Reactions are grouped by the subsystem they have in other AGORA2 strains.

reaction | equation | compartment | EC | gene rule | PMID
ALAD_R: Alanine dehydrogenase (EC 1.4.1.1) | L-alanine + H2O + NAD+ <-> H+ + NADH + Ammonium + Pyruvate | cytoplasm | 1.4.1.1 | ERR1022370.contigs.RAST.CDS.2158 | -
ALAR: Alanine Racemase | L-alanine <-> D-alanine | cytoplasm | 5.1.1.1 | ERR1022370.contigs.RAST.CDS.1035 or ERR1022370.contigs.RAST.CDS.1372 | -
ALAALA: D-alanine--D-alanine ligase (EC 6.3.2.4) | 2 D-alanine + ATP -> ADP + D-Alanyl-D-alanine + H+ + phosphate | cytoplasm | 6.3.2.4 | - | -
r0127: L-Asparagine Amidohydrolase / Cyanoamino Acid Metabolism / Nitrogen Metabolism Ec:3.5.1.1 Ec:3.5.1.38 | L-asparagine + H2O -> L-aspartate + Ammonium | cytoplasm | 3.5.1.38 | ERR1022370.contigs.RAST.CDS.2485 | -
ARGSS: Argininosuccinate Synthase | L-aspartate + ATP + L-citrulline -> AMP + N(omega)-(L-Arginino)succinate + H+ + Diphosphate | cytoplasm | 6.3.4.5 | ERR1022370.contigs.RAST.CDS.596 | -
ARGSL: Argininosuccinate Lyase | N(omega)-(L-Arginino)succinate <-> L-arginine + Fumarate | cytoplasm | 4.3.2.1 | ERR1022370.contigs.RAST.CDS.597 | -
ASPT: L-aspartase | L-aspartate -> Fumarate + Ammonium | cytoplasm | 4.3.1.1 | ERR1022370.contigs.RAST.CDS.919 | -
ASPTA: Aspartate Transaminase | 2-Oxoglutarate + L-aspartate <-> L-glutamate + Oxaloacetate | cytoplasm | 2.6.1.1 | ERR1022370.contigs.RAST.CDS.2193 or ERR1022370.contigs.RAST.CDS.264 or ERR1022370.contigs.RAST.CDS.1048 or ERR1022370.contigs.RAST.CDS.1281 or ERR1022370.contigs.RAST.CDS.868 or ERR1022370.contigs.RAST.CDS.225 or ERR1022370.contigs.RAST.CDS.1686 or ERR1022370.contigs.RAST.CDS.1880 or ERR1022370.contigs.RAST.CDS.2106 | -

Genes: ERR1022370.contigs.RAST.CDS.2158, ERR1022370.contigs.RAST.CDS.1035, ERR1022370.contigs.RAST.CDS.1372, ERR1022370.contigs.RAST.CDS.597, ERR1022370.contigs.RAST.CDS.596, ERR1022370.contigs.RAST.CDS.919, ERR1022370.contigs.RAST.CDS.2193, ERR1022370.contigs.RAST.CDS.264, ERR1022370.contigs.RAST.CDS.1048, ERR1022370.contigs.RAST.CDS.1281, ERR1022370.contigs.RAST.CDS.868, ERR1022370.contigs.RAST.CDS.225, ERR1022370.contigs.RAST.CDS.1686, ERR1022370.contigs.RAST.CDS.1880, ERR1022370.contigs.RAST.CDS.2106, ERR1022370.contigs.RAST.CDS.2485